One subsystem of HT29 (SysBioChalmers/EnzymeConstrained_humanModels), a genome-scale metabolic model of Homo sapiens: 72 reactions and 36 genes.

- glyceraldehyde + H+ + NADPH <=> glycerol + NADP+ in the cytosol. HMR_0453 (EC 1.1.1.1, 1.1.1.2, 1.1.1.21, 1.1.1.72), encoded by AKR1B1 or AKR1A1 or ADH5 or AKR1B10. PMID 11716357, 6753936, 6815419, 8916913, 9693960.
- glyceraldehyde + H2O + NAD+ => glycerate + 2 H+ + NADH in the cytosol. HMR_0456 (EC 1.2.1.3), encoded by ALDH3A2 or ALDH2 or ALDH1B1 or ALDH9A1 or ALDH7A1. PMID 12705826, 170276, 6189823, 6285247, 8155713.
- glycerol + NADP+ => glyceraldehyde + H+ + NADPH in the mitochondria. HMR_0458 (EC 1.1.1.1, 1.1.1.2, 1.1.1.21, 1.1.1.72), encoded by AKR1B1 or AKR1A1 or ADH5 or AKR1B10. PMID 11716357, 6753936, 6815419, 8916913, 9693960.
- glyceraldehyde + H2O + NAD+ => glycerate + 2 H+ + NADH in the mitochondria. HMR_0459 (EC 1.2.1.3), encoded by ALDH3A2 or ALDH2 or ALDH1B1 or ALDH9A1 or ALDH7A1. PMID 12705826, 170276, 6189823, 6285247, 8155713.
- lauroyl-CoA + sn-glycerol-3-phosphate => 1-acylglycerol-3P-laur + CoA in the cytosol. HMR_0486 (EC 2.3.1.15), encoded by GPAM or GPAT3 or GPAT4. PMID 12573444, 17170135, 17389595.
- sn-glycerol-3-phosphate + tridecanoyl-CoA => 1-acylglycerol-3P-tridec + CoA in the cytosol. HMR_0487 (EC 2.3.1.15), encoded by GPAM or GPAT3 or GPAT4. PMID 12573444, 17170135, 17389595.
- myristoyl-CoA + sn-glycerol-3-phosphate => 1-acylglycerol-3P-myrist + CoA in the cytosol. HMR_0488 (EC 2.3.1.15), encoded by GPAM or GPAT3 or GPAT4. PMID 12573444, 17170135, 17389595.
- (9E)-tetradecenoyl-CoA + sn-glycerol-3-phosphate => 1-acylglycerol-3P-9-tetrade + CoA in the cytosol. HMR_0489 (EC 2.3.1.15), encoded by GPAM or GPAT3 or GPAT4. PMID 12573444, 17170135, 17389595.
- (7Z)-tetradecenoyl-CoA + sn-glycerol-3-phosphate => 1-acylglycerol-3P-7-tetrade + CoA in the cytosol. HMR_0490 (EC 2.3.1.15), encoded by GPAM or GPAT3 or GPAT4. PMID 12573444, 17170135, 17389595.
- 5-tetradecenoyl-CoA + sn-glycerol-3-phosphate => 1-acylglycerol-3P-5-tetrade + CoA in the cytosol. HMR_0491 (EC 2.3.1.15), encoded by GPAM or GPAT3 or GPAT4. PMID 12573444, 17170135, 17389595.
- pentadecanoyl-CoA + sn-glycerol-3-phosphate => 1-acylglycerol-3P-pentade + CoA in the cytosol. HMR_0492 (EC 2.3.1.15), encoded by GPAM or GPAT3 or GPAT4. PMID 12573444, 17170135, 17389595.
- palmitoyl-CoA + sn-glycerol-3-phosphate => 1-acylglycerol-3P-palm + CoA in the cytosol. HMR_0493 (EC 2.3.1.15), encoded by GPAM or GPAT3 or GPAT4. PMID 12573444, 17170135, 17389595.
- palmitoleoyl-CoA + sn-glycerol-3-phosphate => 1-acylglycerol-3P-palmn + CoA in the cytosol. HMR_0494 (EC 2.3.1.15), encoded by GPAM or GPAT3 or GPAT4. PMID 12573444, 17170135, 17389595.
- 7-hexadecenoyl-CoA + sn-glycerol-3-phosphate => 1-acylglycerol-3P-7-hexade + CoA in the cytosol. HMR_0495 (EC 2.3.1.15), encoded by GPAM or GPAT3 or GPAT4. PMID 12573444, 17170135, 17389595.
- heptadecanoyl-CoA + sn-glycerol-3-phosphate => 1-acylglycerol-3P-heptade + CoA in the cytosol. HMR_0496 (EC 2.3.1.15), encoded by GPAM or GPAT3 or GPAT4. PMID 12573444, 17170135, 17389595.
- (10Z)-heptadecenoyl-CoA + sn-glycerol-3-phosphate => 1-acylglycerol-3P-10-heptade + CoA in the cytosol. HMR_0497 (EC 2.3.1.15), encoded by GPAM or GPAT3 or GPAT4. PMID 12573444, 17170135, 17389595.
- 9-heptadecenoyl-CoA + sn-glycerol-3-phosphate => 1-acylglycerol-3P-9-heptade + CoA in the cytosol. HMR_0498 (EC 2.3.1.15), encoded by GPAM or GPAT3 or GPAT4. PMID 12573444, 17170135, 17389595.
- sn-glycerol-3-phosphate + stearoyl-CoA => 1-acylglycerol-3P-stea + CoA in the cytosol. HMR_0499 (EC 2.3.1.15), encoded by GPAM or GPAT3 or GPAT4. PMID 12573444, 17170135, 17389595.
- (13Z)-octadecenoyl-CoA + sn-glycerol-3-phosphate => 1-acylglycerol-3P-13-octade + CoA in the cytosol. HMR_0500 (EC 2.3.1.15), encoded by GPAM or GPAT3 or GPAT4. PMID 12573444, 17170135, 17389595.
- cis-vaccenoyl-CoA + sn-glycerol-3-phosphate => 1-acylglycerol-3P-cis-vac + CoA in the cytosol. HMR_0501 (EC 2.3.1.15), encoded by GPAM or GPAT3 or GPAT4. PMID 12573444, 17170135, 17389595.
- oleoyl-CoA + sn-glycerol-3-phosphate => 1-acylglycerol-3P-ol + CoA in the cytosol. HMR_0502 (EC 2.3.1.15), encoded by GPAM or GPAT3 or GPAT4. PMID 12573444, 17170135, 17389595.
- (9E)-octadecenoyl-CoA + sn-glycerol-3-phosphate => 1-acylglycerol-3P-9-octade + CoA in the cytosol. HMR_0503 (EC 2.3.1.15), encoded by GPAM or GPAT3 or GPAT4. PMID 12573444, 17170135, 17389595.
- (7Z)-octadecenoyl-CoA + sn-glycerol-3-phosphate => 1-acylglycerol-3P-7-octade + CoA in the cytosol. HMR_0504 (EC 2.3.1.15), encoded by GPAM or GPAT3 or GPAT4. PMID 12573444, 17170135, 17389595.
- (6Z,9Z)-octadecadienoyl-CoA + sn-glycerol-3-phosphate => 1-acylglycerol-3P-6,9-octa + CoA in the cytosol. HMR_0505 (EC 2.3.1.15), encoded by GPAM or GPAT3 or GPAT4. PMID 12573444, 17170135, 17389595.
- nonadecanoyl-CoA + sn-glycerol-3-phosphate => 1-acylglycerol-3P-nanode + CoA in the cytosol. HMR_0506 (EC 2.3.1.15), encoded by GPAM or GPAT3 or GPAT4.
- eicosanoyl-CoA + sn-glycerol-3-phosphate => 1-acylglycerol-3P-eico + CoA in the cytosol. HMR_0507 (EC 2.3.1.15), encoded by GPAM or GPAT3 or GPAT4. PMID 12573444, 17170135, 17389595.
- (13Z)-eicosenoyl-CoA + sn-glycerol-3-phosphate => 1-acylglycerol-3P-13-eicose + CoA in the cytosol. HMR_0508 (EC 2.3.1.15), encoded by GPAM or GPAT3 or GPAT4. PMID 12573444, 17170135, 17389595.
- (11Z)-eicosenoyl-CoA + sn-glycerol-3-phosphate => 1-acylglycerol-3P-11-eico + CoA in the cytosol. HMR_0509 (EC 2.3.1.15), encoded by GPAM or GPAT3 or GPAT4. PMID 12573444, 17170135, 17389595.
- 9-eicosenoyl-CoA + sn-glycerol-3-phosphate => 1-acylglycerol-3P-9-eicose + CoA in the cytosol. HMR_0510 (EC 2.3.1.15), encoded by GPAM or GPAT3 or GPAT4. PMID 12573444, 17170135, 17389595.
- (8Z,11Z)-eicosadienoyl-CoA + sn-glycerol-3-phosphate => 1-acylglycerol-3P-8,11-eico + CoA in the cytosol. HMR_0511 (EC 2.3.1.15), encoded by GPAM or GPAT3 or GPAT4. PMID 12573444, 17170135, 17389595.
- (5Z,8Z,11Z)-eicosatrienoyl-CoA + sn-glycerol-3-phosphate => 1-acylglycerol-3P-5,8,11-eico + CoA in the cytosol. HMR_0512 (EC 2.3.1.15), encoded by GPAM or GPAT3 or GPAT4. PMID 12573444, 17170135, 17389595.
- heneicosanoyl-CoA + sn-glycerol-3-phosphate => 1-acylglycerol-3P-heneico + CoA in the cytosol. HMR_0513 (EC 2.3.1.15), encoded by GPAM or GPAT3 or GPAT4.
- docosanoyl-CoA + sn-glycerol-3-phosphate => 1-acylglycerol-3P-docosa + CoA in the cytosol. HMR_0514 (EC 2.3.1.15), encoded by GPAM or GPAT3 or GPAT4. PMID 12573444, 17170135, 17389595.
- (13Z)-docosenoyl-CoA + sn-glycerol-3-phosphate => 1-acylglycerol-3P-13-docose + CoA in the cytosol. HMR_0515 (EC 2.3.1.15), encoded by GPAM or GPAT3 or GPAT4. PMID 12573444, 17170135, 17389595.
- (11Z)-docosenoyl-CoA + sn-glycerol-3-phosphate => 1-acylglycerol-3P-11-docose + CoA in the cytosol. HMR_0516 (EC 2.3.1.15), encoded by GPAM or GPAT3 or GPAT4. PMID 12573444, 17170135, 17389595.
- sn-glycerol-3-phosphate + tricosanoyl-CoA => 1-acylglycerol-3P-trico + CoA in the cytosol. HMR_0517 (EC 2.3.1.15), encoded by GPAM or GPAT3 or GPAT4. PMID 12573444, 17170135, 17389595.
- sn-glycerol-3-phosphate + tetracosanoyl-CoA => 1-acylglycerol-3P-tetraco + CoA in the cytosol. HMR_0518 (EC 2.3.1.15), encoded by GPAM or GPAT3 or GPAT4. PMID 12573444, 17170135, 17389595.
- (15Z)-tetracosenoyl-CoA + sn-glycerol-3-phosphate => 1-acylglycerol-3P-15-tetra + CoA in the cytosol. HMR_0519 (EC 2.3.1.15), encoded by GPAM or GPAT3 or GPAT4. PMID 12573444, 17170135, 17389595.
- hexacosanoyl-CoA + sn-glycerol-3-phosphate => 1-acylglycerol-3P-hexacosa + CoA in the cytosol. HMR_0520 (EC 2.3.1.15), encoded by GPAM or GPAT3 or GPAT4. PMID 12573444, 17170135, 17389595.
- hexacosenoyl-CoA + sn-glycerol-3-phosphate => 1-acylglycerol-3P-hexecose + CoA in the cytosol. HMR_0521 (EC 2.3.1.15), encoded by GPAM or GPAT3 or GPAT4. PMID 12573444, 17170135, 17389595.
- linolenoyl-CoA + sn-glycerol-3-phosphate => 1-acylglycerol-3P-linolen + CoA in the cytosol. HMR_0522 (EC 2.3.1.15), encoded by GPAM or GPAT3 or GPAT4. PMID 12573444, 17170135, 17389595.
- (6Z,9Z,12Z,15Z)-octadecatetraenoyl-CoA + sn-glycerol-3-phosphate => 1-acylglycerol-3P-6,9,12,15-octa + CoA in the cytosol. HMR_0523 (EC 2.3.1.15), encoded by GPAM or GPAT3 or GPAT4. PMID 12573444, 17170135, 17389595.
- (8Z,11Z,14Z,17Z)-eicosatetraenoyl-CoA + sn-glycerol-3-phosphate => 1-acylglycerol-3P-8,11,14,17-eico + CoA in the cytosol. HMR_0524 (EC 2.3.1.15), encoded by GPAM or GPAT3 or GPAT4. PMID 12573444, 17170135, 17389595.
- (5Z,8Z,11Z,14Z,17Z)-eicosapentaenoyl-CoA + sn-glycerol-3-phosphate => 1-acylglycerol-3P-5,8,11,14,17-eico + CoA in the cytosol. HMR_0525 (EC 2.3.1.15), encoded by GPAM or GPAT3 or GPAT4. PMID 12573444, 17170135, 17389595.
- (7Z,10Z,13Z,16Z,19Z)-docosapentaenoyl-CoA + sn-glycerol-3-phosphate => 1-acylglycerol-3P-7,10,13,16,19-docosa + CoA in the cytosol. HMR_0526 (EC 2.3.1.15), encoded by GPAM or GPAT3 or GPAT4. PMID 12573444, 17170135, 17389595.
- (9Z,12Z,15Z,18Z,21Z)-tetracosapentaenoyl-CoA + sn-glycerol-3-phosphate => 1-acylglycerol-3P-9,12,15,18,21-tetra + CoA in the cytosol. HMR_0527 (EC 2.3.1.15), encoded by GPAM or GPAT3 or GPAT4. PMID 12573444, 17170135, 17389595.
- (6Z,9Z,12Z,15Z,18Z,21Z)-tetracosahexaenoyl-CoA + sn-glycerol-3-phosphate => 1-acylglycerol-3P-6,9,12,15,18,21-tetra + CoA in the cytosol. HMR_0528 (EC 2.3.1.15), encoded by GPAM or GPAT3 or GPAT4. PMID 12573444, 17170135, 17389595.
- (4Z,7Z,10Z,13Z,16Z,19Z)-docosahexaenoyl-CoA + sn-glycerol-3-phosphate => 1-acylglycerol-3P-4,7,10,13,16,19-doco + CoA in the cytosol. HMR_0529 (EC 2.3.1.15), encoded by GPAM or GPAT3 or GPAT4. PMID 12573444, 17170135, 17389595.
- (11Z,14Z,17Z)-eicosatrienoyl-CoA + sn-glycerol-3-phosphate => 1-acylglycerol-3P-11,14,17-eico + CoA in the cytosol. HMR_0530 (EC 2.3.1.15), encoded by GPAM or GPAT3 or GPAT4. PMID 12573444, 17170135, 17389595.
- 13,16,19-docosatrienoyl-CoA + sn-glycerol-3-phosphate => 1-acylglycerol-3P-13,16,19-doco + CoA in the cytosol. HMR_0531 (EC 2.3.1.15), encoded by GPAM or GPAT3 or GPAT4. PMID 12573444, 17170135, 17389595.
- 10,13,16,19-docosatetraenoyl-CoA + sn-glycerol-3-phosphate => 1-acylglycerol-3P-10,13,16,19-doco + CoA in the cytosol. HMR_0532 (EC 2.3.1.15), encoded by GPAM or GPAT3 or GPAT4. PMID 12573444, 17170135, 17389595.
- 12,15,18,21-tetracosatetraenoyl-CoA + sn-glycerol-3-phosphate => 1-acylglycerol-3P-12,15,18,21-tetra + CoA in the cytosol. HMR_0533 (EC 2.3.1.15), encoded by GPAM or GPAT3 or GPAT4. PMID 12573444, 17170135, 17389595.
- linoleoyl-CoA + sn-glycerol-3-phosphate => 1-acylglycerol-3P-lin + CoA in the cytosol. HMR_0534 (EC 2.3.1.15), encoded by GPAM or GPAT3 or GPAT4. PMID 12573444, 17170135, 17389595.
- gamma-linolenoyl-CoA + sn-glycerol-3-phosphate => 1-acylglycerol-3P-gamma-lin + CoA in the cytosol. HMR_0535 (EC 2.3.1.15), encoded by GPAM or GPAT3 or GPAT4. PMID 12573444, 17170135, 17389595.
- dihomo-gamma-linolenoyl-CoA + sn-glycerol-3-phosphate => 1-acylglycerol-3P-dihomo-gamma + CoA in the cytosol. HMR_0536 (EC 2.3.1.15), encoded by GPAM or GPAT3 or GPAT4. PMID 12573444, 17170135, 17389595.
- arachidonyl-CoA + sn-glycerol-3-phosphate => 1-acylglycerol-3P-arach + CoA in the cytosol. HMR_0537 (EC 2.3.1.15), encoded by GPAM or GPAT3 or GPAT4. PMID 12573444, 17170135, 17389595.
- (7Z,10Z,13Z,16Z)-docosatetraenoyl-CoA + sn-glycerol-3-phosphate => 1-acylglycerol-3P-7,10,13,16-docosa + CoA in the cytosol. HMR_0538 (EC 2.3.1.15), encoded by GPAM or GPAT3 or GPAT4. PMID 12573444, 17170135, 17389595.
- (9Z,12Z,15Z,18Z)-tetracosatetraenoyl-CoA + sn-glycerol-3-phosphate => 1-acylglycerol-3P-9,12,15,18-tetraco + CoA in the cytosol. HMR_0539 (EC 2.3.1.15), encoded by GPAM or GPAT3 or GPAT4. PMID 12573444, 17170135, 17389595.
- (6Z,9Z,12Z,15Z,18Z)-tetracosapentaenoyl-CoA + sn-glycerol-3-phosphate => 1-acylglycerol-3P-6,9,12,15,18-tetraco + CoA in the cytosol. HMR_0540 (EC 2.3.1.15), encoded by GPAM or GPAT3 or GPAT4. PMID 12573444, 17170135, 17389595.
- (4Z,7Z,10Z,13Z,16Z)-docosapentaenoyl-CoA + sn-glycerol-3-phosphate => 1-acylglycerol-3P-4,7,10,13,16-docosa + CoA in the cytosol. HMR_0541 (EC 2.3.1.15), encoded by GPAM or GPAT3 or GPAT4. PMID 12573444, 17170135, 17389595.
- (11Z,14Z)-eicosadienoyl-CoA + sn-glycerol-3-phosphate => 1-acylglycerol-3P-11,14-eicosa + CoA in the cytosol. HMR_0542 (EC 2.3.1.15), encoded by GPAM or GPAT3 or GPAT4. PMID 12573444, 17170135, 17389595.
- (13Z,16Z)-docosadienoyl-CoA + sn-glycerol-3-phosphate => 1-acylglycerol-3P-13,16-docosa + CoA in the cytosol. HMR_0543 (EC 2.3.1.15), encoded by GPAM or GPAT3 or GPAT4. PMID 12573444, 17170135, 17389595.
- 10,13,16-docosatrienoyl-CoA + sn-glycerol-3-phosphate => 1-acylglycerol-3P-10,13,16-docosa + CoA in the cytosol. HMR_0544 (EC 2.3.1.15), encoded by GPAM or GPAT3 or GPAT4. PMID 12573444, 17170135, 17389595.
- 1-acylglycerol-LD-TG1 pool + ATP => ADP + H+ + 1-acylglycerol-3P pool in the cytosol. HMR_0673 (EC 2.7.1.94), encoded by AGK.
- 1-acylglycerol-3P pool + acyl-CoA pool => CoA + phosphatidate-LD-TAG pool in the cytosol. HMR_0588 (EC 2.3.1.51), encoded by ABHD5 or AGPAT5 or AGPAT3 or AGPAT2 or MBOAT1 or LCLAT1 or AGPAT1. PMID 16620771.
- H2O + phosphatidate-LD-TAG pool => 1,2-diacylglycerol-LD-TAG pool + Pi in the cytosol. HMR_0596 (EC 3.1.3.4), encoded by PLPP1 or LPIN2 or PLPPR2 or LPIN3 or LPIN1 or PLPP2 or PLPP5 or PLPP3. PMID 15258914, 8403799.
- 1-acylglycerol-LD-PC pool + ATP => ADP + H+ + 1-acylglycerol-3P pool in the cytosol. HMR_0674 (EC 2.7.1.94), encoded by AGK.
- 1-acylglycerol-LD-PE pool + ATP => ADP + H+ + 1-acylglycerol-3P pool in the cytosol. HMR_0675 (EC 2.7.1.94), encoded by AGK.
- 1-acylglycerol-LD-PS pool + ATP => ADP + H+ + 1-acylglycerol-3P pool in the cytosol. HMR_0676 (EC 2.7.1.94), encoded by AGK.
- 1-acylglycerol-LD-PI pool + ATP => ADP + H+ + 1-acylglycerol-3P pool in the cytosol. HMR_0677 (EC 2.7.1.94), encoded by AGK.
- 1-acylglycerol-LD-SM pool + ATP => ADP + H+ + 1-acylglycerol-3P pool in the cytosol. Acylglycerol Kinase (EC 2.7.1.94), encoded by AGK.
- H2O + PC-LD pool => 2-lysolecithin pool + H+ + fatty acid pool in the lysosome. HMR_5254 (EC 3.1.1.4), encoded by PLA2G4A or PLA2G12A or PLA2G4F or JMJD7-PLA2G4B or PLAAT3 or PLA2G6 or PLA2G2A or PLA2G4B. PMID 11275266, 14744027, 7356635.

Genes: AKR1B1, AKR1A1, ADH5, AKR1B10, ALDH3A2, ALDH2, ALDH1B1, ALDH9A1, ALDH7A1, GPAM, GPAT3, GPAT4, ABHD5, AGPAT5, AGPAT3, AGPAT2, MBOAT1, LCLAT1, AGPAT1, PLPP1, LPIN2, PLPPR2, LPIN3, LPIN1, PLPP2, PLPP5, PLPP3, AGK, PLA2G4A, PLA2G12A, PLA2G4F, JMJD7-PLA2G4B, PLAAT3, PLA2G6, PLA2G2A, PLA2G4B

Subsystem: Glycerolipid metabolism